Organism: Bos taurus
Category: Metabolic
Propagated by homology from PW022037

## Summary
A triglyceride (TG, triacylglycerol, TAG, or triacylglyceride) is an ester derived from glycerol and three fatty acids. Triglycerides are the main constituents of body fat in humans and other animals, as well as vegetable fat. They are also present in the blood to enable the bidirectional transference of adipose fat and blood glucose from the liver, and are a major component of human skin oils. (Wikipedia) De novo biosynthesis of triglycerides is also known as the phosphatidic acid pathway, and it is mainly associated with the liver and adipose tissue. All membrane-localized enzymes are coloured dark green in the image. First, dihydroxyacetone phosphate (or glycerone phosphate) from glycolysis is used by the cytosolic enzyme glycerol-3-phosphate dehydrogenase [NAD(+)] to synthesize sn-glycerol 3-phosphate. Second, the mitochondrial outer membrane enzyme glycerol-3-phosphate acyltransferase esterifies an acyl-group to the sn-1 position of sn-glycerol 3-phosphate to form 1-acyl-sn-glycerol 3-phosphate (lysophosphatidic acid or LPA). The next three steps are localized to the endoplasmic reticulum membrane. The enzyme 1-acyl-sn-glycerol-3-phosphate acyltransferase converts LPA into phosphatidic acid (1,2-diacyl-sn-glycerol 3-phosphate) by esterifying an acyl-group to the sn-2 position of the glycerol backbone. Next, magnesium-dependent phosphatidate phosphatase catalyzes the conversion of phosphatidic acid into diacylglycerol. Last, the enzyme diacylglycerol O-acyltransferase synthesizes triacylglycerol from diacylglycerol and a fatty acyl-CoA.

## Reactions among these elements
1. Dihydroxyacetone phosphate + NADH => Glycerol 3-phosphate + NAD; catalysed by Glycerol-3-phosphate dehydrogenase [NAD(+)], cytoplasmic (GPD1)
2. Myristoleoyl-CoA + Glycerol 3-phosphate => Coenzyme A + LysoPA(14:1(9Z)/0:0); catalysed by Glycerol-3-phosphate acyltransferase (GNPAT)
3. LysoPA(14:1(9Z)/0:0) + Docosahexaenoyl-CoA => Coenzyme A + PA(14:1(9Z)/22:6(4Z,7Z,10Z,13Z,16Z,19Z)); catalysed by 1-Acyl-sn-glycerol-3-phosphate acyltransferase (AGPAT1)
4. PA(14:1(9Z)/22:6(4Z,7Z,10Z,13Z,16Z,19Z)) + Water => DG(14:1(9Z)/22:6(4Z,7Z,10Z,13Z,16Z,19Z)/0:0) + Phosphate; catalysed by Phosphatidate phosphatase
5. DG(14:1(9Z)/22:6(4Z,7Z,10Z,13Z,16Z,19Z)/0:0) + cis-Vaccenoyl-CoA => TG(14:1(9Z)/22:6(4Z,7Z,10Z,13Z,16Z,19Z)/18:1(11Z)) + Coenzyme A; catalysed by Diacylglycerol O-acyltransferase

## Proteins
Glycerol-3-phosphate dehydrogenase [NAD(+)], cytoplasmic (GPD1, Q5EA88)

## Metabolites
cis-Vaccenoyl-CoA; Coenzyme A; DG(14:1(9Z)/22:6(4Z,7Z,10Z,13Z,16Z,19Z)/0:0); Dihydroxyacetone phosphate; Docosahexaenoyl-CoA; Glycerol 3-phosphate; Hydrogen Ion; LysoPA(14:1(9Z)/0:0); Myristoleoyl-CoA; NAD; NADH; PA(14:1(9Z)/22:6(4Z,7Z,10Z,13Z,16Z,19Z)); Phosphate; TG(14:1(9Z)/22:6(4Z,7Z,10Z,13Z,16Z,19Z)/18:1(11Z)); Water

Pathway: De Novo Triacylglycerol Biosynthesis TG(14:1(9Z)/22:6(4Z,7Z,10Z,13Z,16Z,19Z)/18:1(11Z)) (PW156071)